Cardiolipin Biosynthesis CL(18:0/18:2(9Z,12Z)/22:5(7Z,10Z,13Z,16Z,19Z)/22:5(7Z,10Z,13Z,16Z,19Z)) (SMP0069696, PW070710)

Organism: Mus musculus
Category: Metabolic

Summary
Cardiolipin (CL) is an important component of the inner mitochondrial membrane where it constitutes about 20% of the total lipid composition. It is essential for the optimal function of numerous enzymes that are involved in mitochondrial energy metabolism (Wikipedia). Cardiolipin biosynthesis occurs mainly in the mitochondria, but there also exists an alternative synthesis route for CDP-diacylglycerol that takes place in the endoplasmic reticulum. This second route may supplement this pathway. All membrane-localized enzymes are coloured dark green in the image. First, dihydroxyacetone phosphate (or glycerone phosphate) from glycolysis is used by the cytosolic enzyme glycerol-3-phosphate dehydrogenase [NAD(+)] to synthesize sn-glycerol 3-phosphate. Second, the mitochondrial outer membrane enzyme glycerol-3-phosphate acyltransferase esterifies an acyl-group to the sn-1 position of sn-glycerol 3-phosphate to form 1-acyl-sn-glycerol 3-phosphate (lysophosphatidic acid or LPA). Third, the enzyme 1-acyl-sn-glycerol-3-phosphate acyltransferase converts LPA into phosphatidic acid (PA or 1,2-diacyl-sn-glycerol 3-phosphate) by esterifying an acyl-group to the sn-2 position of the glycerol backbone. PA is then transferred to the inner mitochondrial membrane to continue cardiolipin synthesis. Fourth, magnesium-dependent phosphatidate cytidylyltransferase catalyzes the conversion of PA into CDP-diacylglycerol. Fifth, CDP-diacylglycerol--glycerol-3-phosphate 3-phosphatidyltransferase synthesizes phosphatidylglycerophosphate (PGP). Sixth, phosphatidylglycerophosphatase and protein-tyrosine phosphatase dephosphorylates PGP to form phosphatidylglycerol (PG). Last, cardiolipin synthase catalyzes the synthesis of cardiolipin by transferring a phosphatidyl group from a second CDP-diacylglycerol to PG. It requires a divalent metal cation cofactor.

Reactions and transport
1. NADH + Dihydroxyacetone phosphate + Hydrogen Ion => NAD + Glycerol 3-phosphate; catalyst: Glycerol-3-phosphate dehydrogenase [NAD(+)], cytoplasmic (Gpd1)
2. Stearoyl-CoA + Glycerol 3-phosphate => Coenzyme A + LPA(18:0/0:0); catalyst: Glycerol-3-phosphate acyltransferase 1, mitochondrial (Gpam)
3. Linoleoyl-CoA + LPA(18:0/0:0) => Coenzyme A + PA(18:0/18:2(9Z,12Z)); catalyst: 1-acyl-sn-glycerol-3-phosphate acyltransferase epsilon (Agpat5)
4. Transport: PA(18:0/18:2(9Z,12Z)) [Mitochondrial Outer Membrane] => PA(18:0/18:2(9Z,12Z)) [Mitochondrial Inner Membrane]
5. Cytidine triphosphate + PA(18:0/18:2(9Z,12Z)) => CDP-DG(18:0/18:2(9Z,12Z)) + Pyrophosphate; catalyst: Phosphatidate cytidylyltransferase 2 (Cds2); EC 2.7.7.41
6. CDP-DG(18:0/18:2(9Z,12Z)) + Glycerol 3-phosphate => Cytidine monophosphate + PGP(18:0/18:2(9Z,12Z)); catalyst: CDP-diacylglycerol--glycerol-3-phosphate 3-phosphatidyltransferase, mitochondrial (Pgs1); EC 2.7.8.5
7. Water + PGP(18:0/18:2(9Z,12Z)) => PG(18:0/18:2(9Z,12Z)) + Phosphate; catalyst: Phosphatidylglycerophosphatase and protein-tyrosine phosphatase 1 (Ptpmt1)
8. PG(18:0/18:2(9Z,12Z)) + CDP-DG(22:5(7Z,10Z,13Z,16Z,19Z)/22:5(7Z,10Z,13Z,16Z,19Z)) => Cytidine monophosphate + CL(18:0/18:2(9Z,12Z)/22:5(7Z,10Z,13Z,16Z,19Z)/22:5(7Z,10Z,13Z,16Z,19Z)); catalyst: Cardiolipin synthase (CMP-forming) (Crls1)

Linked pathways
Glycolysis via Dihydroxyacetone phosphate

Proteins
Glycerol-3-phosphate acyltransferase 1, mitochondrial (Gpam, Q61586); Phosphatidylglycerophosphatase and protein-tyrosine phosphatase 1 (Ptpmt1, Q66GT5); CDP-diacylglycerol--glycerol-3-phosphate 3-phosphatidyltransferase, mitochondrial (Pgs1, Q8BHF7); Phosphatidate cytidylyltransferase 2 (Cds2, Q99L43); 1-acyl-sn-glycerol-3-phosphate acyltransferase epsilon (Agpat5, Q9D1E8); Cardiolipin synthase (CMP-forming) (Crls1, Q80ZM8); Glycerol-3-phosphate dehydrogenase [NAD(+)], cytoplasmic (Gpd1, P13707)

Metabolites
CDP-DG(18:0/18:2(9Z,12Z)); CDP-DG(22:5(7Z,10Z,13Z,16Z,19Z)/22:5(7Z,10Z,13Z,16Z,19Z)); CL(18:0/18:2(9Z,12Z)/22:5(7Z,10Z,13Z,16Z,19Z)/22:5(7Z,10Z,13Z,16Z,19Z)); Coenzyme A; Cytidine monophosphate; Cytidine triphosphate; Dihydroxyacetone phosphate; Glycerol 3-phosphate; Hydrogen Ion; LPA(18:0/0:0); Linoleoyl-CoA; NAD; NADH; PA(18:0/18:2(9Z,12Z)); PG(18:0/18:2(9Z,12Z)); PGP(18:0/18:2(9Z,12Z)); Phosphate; Pyrophosphate; Stearoyl-CoA; Water